Lactobacillus crispatus strain VMC2 (Tjmoutinho/Lactobacillus): Amino sugar and nucleotide sugar metabolism
Organism: Lactobacillus crispatus
14 reactions and 13 genes.
The model file names no subsystems; reactions are grouped by the subsystem or pathway that their identifiers have in BiGG, VMH, KEGG or MetaCyc, so a group may be only a fragment of its pathway.

1. N-Acetylneuraminate pyruvate-lyase (N-acetyl-D-mannosamine-forming), EC 2.7.1.59, 4.1.3.3, 4.2.1.66
   Neu5Ac ⇌ Pyruvate + N-Acetyl-D-mannosamine  (cytosol)
   Genes: 47770__SBML_DOT#SBML_DOT__peg_._1025 or 47770__SBML_DOT#SBML_DOT__peg_._1025

2. CDP-3,6-dideoxy-D-glucose 2-epimerase, EC 5.1.3.10
   CDPparatose ⇌ CDPtyvelose  (cytosol)
   Genes: 47770__SBML_DOT#SBML_DOT__peg_._435

3. N-Acetyl-D-glucosamine-6-phosphate amidohydrolase, EC 3.5.1.25
   H2O + N-Acetyl-D-glucosamine 6-phosphate ⇌ Acetate + D-Glucosamine phosphate  (cytosol)
   Genes: 47770__SBML_DOT#SBML_DOT__peg_._2422 or 47770__SBML_DOT#SBML_DOT__peg_._620

4. D-glucosamine-6-phosphate aminohydrolase (ketol isomerizing), EC 3.5.99.6
   H2O + D-Glucosamine phosphate → NH3 + D-fructose-6-phosphate  (cytosol)
   Genes: 47770__SBML_DOT#SBML_DOT__peg_._1525

5. D-Glucosamine 1-phosphate 1,6-phosphomutase, EC 5.4.2.10
   D-Glucosamine1-phosphate ⇌ D-Glucosamine phosphate  (cytosol)
   Genes: 47770__SBML_DOT#SBML_DOT__peg_._1996

6. N-Acetyl-D-glucosamine 6-phosphate 2-epimerase, EC 5.1.3.9
   N-Acetyl-D-glucosamine 6-phosphate ⇌ N-Acetylmannosamine 6-phosphate  (cytosol)
   Genes: 47770__SBML_DOT#SBML_DOT__peg_._622

7. UDP-N-acetylmuramate:NADP+ oxidoreductase, EC 1.1.1.158, 1.3.1.98
   NADP + UDP-MurNAc ⇌ NADPH + H+ + UDP-N-acetylglucosamine enolpyruvate  (cytosol)
   Genes: 47770__SBML_DOT#SBML_DOT__peg_._1989

8. Phosphoenolpyruvate:UDP-N-acetyl-D-glucosamine 1-carboxyvinyl-transferase, EC 2.5.1.7
   UDP-N-acetylglucosamine + Phosphoenolpyruvate ⇌ Phosphate + UDP-N-acetylglucosamine enolpyruvate  (cytosol)
   Genes: 47770__SBML_DOT#SBML_DOT__peg_._708

9. Acetyl-CoA:D-glucosamine-1-phosphate N-acetyltransferase, EC 2.3.1.157
   Acetyl-CoA + D-Glucosamine1-phosphate → CoA + H+ + N-Acetyl-D-glucosamine1-phosphate  (cytosol)
   Genes: 47770__SBML_DOT#SBML_DOT__peg_._1371 and 47770__SBML_DOT#SBML_DOT__peg_._1371

10. UTP:N-acetyl-alpha-D-glucosamine-1-phosphate uridylyltransferase, EC 2.7.7.23
   UTP + N-Acetyl-D-glucosamine1-phosphate ⇌ PPi + UDP-N-acetylglucosamine  (cytosol)
   Genes: 47770__SBML_DOT#SBML_DOT__peg_._1371 and 47770__SBML_DOT#SBML_DOT__peg_._1371

11. UDP-N-acetyl-D-glucosamine 2-epimerase, EC 3.2.1.183, 5.1.3.14
   H2O + UDP-N-acetylglucosamine → UDP + N-Acetyl-D-mannosamine  (cytosol)
   Genes: 47770__SBML_DOT#SBML_DOT__peg_._435

12. UDP-N-acetyl-D-glucosamine 4-epimerase, EC 5.1.3.2, 5.1.3.7
   UDP-N-acetylglucosamine ⇌ UDP-N-acetyl-D-galactosamine  (cytosol)
   Genes: 47770__SBML_DOT#SBML_DOT__peg_._38

13. UDP-N-acetyl-D-glucosamine 2-epimerase, EC 5.1.3.14
   UDP-N-acetylglucosamine ⇌ UDP-N-acetyl-D-mannosamine  (cytosol)
   Genes: 47770__SBML_DOT#SBML_DOT__peg_._435

14. ATP:D-galacturonate 1-phosphotransferase, EC 2.7.1.44
   ATP + D-Galacturonate ⇌ ADP + H+ + D-Galacturonate 1-phosphate  (cytosol)
   Genes: 47770__SBML_DOT#SBML_DOT__peg_._938 or 47770__SBML_DOT#SBML_DOT__peg_._939